One subsystem of SRR9220211.asm1 (Gibbons-Lab/2021_microbiome_course_data), a genome-scale metabolic model of an organism or community that the file does not name: 7 reactions and 6 genes.
The model file names no subsystems; reactions are grouped by the subsystem or pathway that their identifiers have in BiGG, VMH, KEGG or MetaCyc, so a group may be only a fragment of its pathway.

1. ABG4t2
   4-aminobenzoate-glutamate [extracellular space] + H+ [extracellular space] -> 4-aminobenzoate-glutamate [cytosol] + H+ [cytosol]
   Genes: k141_111_28 or k141_207_85

2. CELBt2
   Cellobiose [extracellular space] + H+ [extracellular space] -> Cellobiose [cytosol] + H+ [cytosol]
   Genes: k141_207_128

3. GALt2_3
   Beta D-Galactose [extracellular space] + H+ [extracellular space] -> Beta D-Galactose [cytosol] + H+ [cytosol]
   Genes: k141_207_128

4. GLCAt2
   Alpha D-glucose [extracellular space] + H+ [extracellular space] -> Alpha D-glucose [cytosol] + H+ [cytosol]
   Genes: k141_207_128

5. D sorbitol transport in via proton symport
   H+ [extracellular space] + D-Sorbitol [extracellular space] -> H+ [cytosol] + D-Sorbitol [cytosol]
   Genes: k141_207_128 or k141_854_18

6. XANt3
   Uracil [extracellular space] + Xanthine [extracellular space] -> Uracil [cytosol] + Xanthine [cytosol]
   Genes: k141_461_11

7. Major Facilitator(MFS) TCDB:2.A.18.6.3
   L-Aspartate [extracellular space] + Sodium [extracellular space] -> L-Aspartate [cytosol] + Sodium [cytosol]
   Genes: k141_12_6

Subsystem: Secondary transporters